# Cardiolipin Biosynthesis CL(18:2(9Z,12Z)/20:3(11Z,14Z,17Z)/22:6(4Z,7Z,10Z,13Z,16Z,19Z)/22:5(4Z,7Z,10Z,13Z,16Z)) (PW338235)

Organism: Mus musculus
Category: Metabolic
Propagated by homology from PW249979

## Summary
Cardiolipin (CL) is an important component of the inner mitochondrial membrane where it constitutes about 20% of the total lipid composition. It is essential for the optimal function of numerous enzymes that are involved in mitochondrial energy metabolism (Wikipedia). Cardiolipin biosynthesis occurs mainly in the mitochondria, but there also exists an alternative synthesis route for CDP-diacylglycerol that takes place in the endoplasmic reticulum. This second route may supplement this pathway. All membrane-localized enzymes are coloured dark green in the image. First, dihydroxyacetone phosphate (or glycerone phosphate) from glycolysis is used by the cytosolic enzyme glycerol-3-phosphate dehydrogenase [NAD(+)] to synthesize sn-glycerol 3-phosphate. Second, the mitochondrial outer membrane enzyme glycerol-3-phosphate acyltransferase esterifies an acyl-group to the sn-1 position of sn-glycerol 3-phosphate to form 1-acyl-sn-glycerol 3-phosphate (lysophosphatidic acid or LPA). Third, the enzyme 1-acyl-sn-glycerol-3-phosphate acyltransferase converts LPA into phosphatidic acid (PA or 1,2-diacyl-sn-glycerol 3-phosphate) by esterifying an acyl-group to the sn-2 position of the glycerol backbone. PA is then transferred to the inner mitochondrial membrane to continue cardiolipin synthesis. Fourth, magnesium-dependent phosphatidate cytidylyltransferase catalyzes the conversion of PA into CDP-diacylglycerol. Fifth, CDP-diacylglycerol--glycerol-3-phosphate 3-phosphatidyltransferase synthesizes phosphatidylglycerophosphate (PGP). Sixth, phosphatidylglycerophosphatase and protein-tyrosine phosphatase dephosphorylates PGP to form phosphatidylglycerol (PG). Last, cardiolipin synthase catalyzes the synthesis of cardiolipin by transferring a phosphatidyl group from a second CDP-diacylglycerol to PG. It requires a divalent metal cation cofactor.

## Reactions among these elements
1. Dihydroxyacetone phosphate + NADH => Glycerol 3-phosphate + NAD; catalyst: Glycerol-3-phosphate dehydrogenase [NAD(+)], cytoplasmic (Gpd1)
2. Linoleoyl-CoA + Glycerol 3-phosphate => Coenzyme A + LysoPA(18:2(9Z,12Z)/0:0); catalyst: Glycerol-3-phosphate acyltransferase (Gpam), glycerol-3-phosphate acyltransferase

## Proteins
Glycerol-3-phosphate dehydrogenase [NAD(+)], cytoplasmic (Gpd1, P13707); Glycerol-3-phosphate dehydrogenase [NAD(+)], cytoplasmic (Gpd1, Q5DTS5); 1-Acyl-sn-glycerol-3-phosphate acyltransferase epsilon (Agpat5, Q9D1E8); 1-acyl-sn-glycerol-3-phosphate acyltransferase epsilon (Agpat5, Q8CGN6); Phosphatidate cytidylyltransferase 2 (Cds2, Q99L43); Phosphatidate cytidylyltransferase 2 (Cds2, Q6NSU1); CDP-diacylglycerol--glycerol-3-phosphate 3-phosphatidyltransferase, mitochondrial (Pgs1, Q8BHF7); CDP-diacylglycerol--glycerol-3-phosphate 3-phosphatidyltransferase, mitochondrial (Pgs1, Q8R4R7); Phosphatidylglycerophosphatase and protein-tyrosine phosphatase 1 (Ptpmt1, Q66GT5); Phosphatidylglycerophosphatase and protein-tyrosine phosphatase 1 (Ptpmt1, Q9D622); Glycerol-3-phosphate acyltransferase; Cardiolipin synthase

## Genes in the diagram
Gpam, Crls1

## Metabolites
CDP-DG(22:6(4Z,7Z,10Z,13Z,16Z,19Z)/22:5(4Z,7Z,10Z,13Z,16Z)); Coenzyme A; Cytidine monophosphate; Cytidine triphosphate; Dihydroxyacetone phosphate; Eicosatrienoyl-CoA; Glycerol 3-phosphate; Hydrogen Ion; Linoleoyl-CoA; LysoPA(18:2(9Z,12Z)/0:0); NAD; NADH; PG(16:0/16:0); Phosphate; Pyrophosphate; Water